Carbon metabolism - Candidatus Zinderia insecticola
KEGG pathway zin01200
Organism: Candidatus Zinderia insecticola (Prokaryotes > Bacteria > Betaproteobacteria > Zinderia)
Genes are placed on KEGG's reference pathway by orthology. The organism may not use every step.
Only part of this genome's gene assignments is listed here.
Class: Pathway map

Carbon metabolism is the most basic aspect of life. This map presents an overall view of central carbon metabolism, where the number of carbons is shown for each compound denoted by a circle, excluding a cofactor (CoA, CoM, THF, or THMPT) that is replaced by an asterisk. The map contains carbon utilization pathways of glycolysis (map00010), pentose phosphate pathway (map00030), and citrate cycle (map00020), and six known carbon fixation pathways (map00710 and map00720) as well as some pathways of methane metabolism (map00680). The six carbon fixation pathways are: (1) reductive pentose phosphate cycle (Calvin cycle) in plants and cyanobacteria that perform oxygenic photosynthesis, (2) reductive citrate cycle in photosynthetic green sulfur bacteria and some chemolithoautotrophs, (3) 3-hydroxypropionate bi-cycle in photosynthetic green nonsulfur bacteria, two variants of 4-hydroxybutyrate pathways in Crenarchaeota called (4) hydroxypropionate-hydroxybutyrate cycle and (5) dicarboxylate-hydroxybutyrate cycle, and (6) reductive acetyl-CoA pathway in methanogenic bacteria.

Reactions:
- Glycine => Ammonia. Glycine + Tetrahydrofolate + NAD+ <=> 5,10-Methylenetetrahydrofolate + Ammonia + CO2 + NADH + H+ (R01221, EC 1.4.1.27). Catalysed by dihydrolipoyl dehydrogenase: lpd (ZICARI_165).
- 5,10-Methylenetetrahydrofolate => 5-Methyltetrahydrofolate. 5-Methyltetrahydrofolate + NAD+ <=> 5,10-Methylenetetrahydrofolate + NADH + H+ (R07168, EC 1.5.1.54). Catalysed by methylenetetrahydrofolate reductase (NADH): metF (ZICARI_229).
- (S)-Malate <=> Pyruvate + CO2. (S)-Malate + NADP+ <=> Pyruvate + CO2 + NADPH + H+ (R00216, EC 1.1.1.40). Catalysed by malate dehydrogenase (oxaloacetate-decarboxylating)(NADP+): maeB (ZICARI_081).
- Dihydrolipoylprotein => Lipoylprotein. Dihydrolipoylprotein + NAD+ <=> Lipoylprotein + NADH + H+ (R03815, EC 1.8.1.4). Catalysed by dihydrolipoyl dehydrogenase: lpd.
- D-Ribose 5-phosphate <=> 5-Phospho-alpha-D-ribose 1-diphosphate. ATP + D-Ribose 5-phosphate <=> AMP + 5-Phospho-alpha-D-ribose 1-diphosphate (R01049, EC 2.7.6.1). Catalysed by ribose-phosphate pyrophosphokinase: prs (ZICARI_034).
- Pyruvate => Acetyl-CoA. Pyruvate + CoA + NAD+ <=> Acetyl-CoA + CO2 + NADH + H+ (R00209, EC 1.2.1.104). Catalysed by dihydrolipoyl dehydrogenase: lpd.
- 2-Oxoglutarate => Succinyl-CoA. 2-Oxoglutarate + CoA + NAD+ <=> Succinyl-CoA + CO2 + NADH + H+ (R08549, EC 1.2.1.105). Catalysed by 2-oxoglutarate dehydrogenase E1 component: sucA (ZICARI_163); dihydrolipoyl dehydrogenase: lpd; 2-oxoglutarate dehydrogenase E2 component (dihydrolipoamide succinyltransferase): sucB (ZICARI_164).

Modules complete in this genome:
- PRPP biosynthesis, ribose-5P => PRPP (M00005)
